Lysine biosynthesis in an organism or community that the file does not name
Subsystem of bin72.mdl (vicru93/Community-scale-metabolic-modelling-in-AD), a genome-scale metabolic model of an organism or community that the file does not name. It holds 13 reactions and 15 genes.
The model file names no subsystems; reactions are grouped by the subsystem or pathway that their identifiers have in BiGG, VMH, KEGG or MetaCyc, so a group may be only a fragment of its pathway.

1. N6-(L-1,3-Dicarboxypropyl)-L-lysine:NADP+ oxidoreductase (rxn01663_c0), EC 1.5.1.10
   H2O + NADP + Saccharopine <=> NADPH + L-Glutamate + H+ + 2-Aminoadipate 6-semialdehyde  (cytosol)
   Genes: bin72.fa_assembly.RAST.CDS.1018 and bin72.fa_assembly.RAST.CDS.1018_mRNA

2. N-Succinyl-L-2,6-diaminoheptanedioate:2-oxoglutarate amino-transferase (rxn03087_c0), EC 2.6.1.17
   L-Glutamate + N-Succinyl-L-2-amino-6-oxopimelate => N-Succinyl-L-2,6-diaminopimelate + 2-Oxoglutarate  (cytosol)

3. N-Succinyl-LL-2,6-diaminoheptanedioate amidohydrolase (rxn01973_c0), EC 3.5.1.18
   H2O + N-Succinyl-L-2,6-diaminopimelate => Succinate + LL-2,6-Diaminopimelate  (cytosol)

4. LL-2,6-Diaminoheptanedioate 2-epimerase (rxn01974_c0), EC 5.1.1.7
   LL-2,6-Diaminopimelate <=> meso-2,6-Diaminopimelate  (cytosol)
   Genes: bin72.fa_assembly.RAST.CDS.661 and bin72.fa_assembly.RAST.CDS.661_mRNA

5. UDP-N-acetylmuramoyl-L-alanyl-D-glutamate:(L)-meso-2,6-diaminoheptanedioate gamma-ligase (ADP-forming) (rxn02011_c0), EC 6.3.2.13
   ATP + meso-2,6-Diaminopimelate + UDP-N-acetylmuramoyl-L-alanyl-D-glutamate => ADP + Phosphate + H+ + UDP-N-acetylmuramoyl-L-alanyl-D-gamma-glutamyl-meso-2-6-diaminopimelate  (cytosol)
   Genes: bin72.fa_assembly.RAST.CDS.559_mRNA and bin72.fa_assembly.RAST.CDS.559

6. UDP-N-acetylmuramoyl-L-alanyl-D-glutamyl-meso-2,6-diaminoheptanedioate:D-alanyl-D-alanine ligase(ADP-forming) (rxn03164_c0), EC 6.3.2.15, 6.3.2.10
   ATP + Ala-Ala + UDP-N-acetylmuramoyl-L-alanyl-D-gamma-glutamyl-meso-2-6-diaminopimelate => ADP + Phosphate + H+ + UDP-N-acetylmuramoyl-L-alanyl-D-glutamyl-6-carboxy-L-lysyl-D-alanyl- D-alanine  (cytosol)
   Genes: bin72.fa_assembly.RAST.CDS.53_mRNA and bin72.fa_assembly.RAST.CDS.53 and bin72.fa_assembly.RAST.CDS.1572

7. meso-2,6-diaminoheptanedioate carboxy-lyase (L-lysine-forming) (rxn00313_c0), EC 4.1.1.20
   H+ + meso-2,6-Diaminopimelate => CO2 + L-Lysine  (cytosol)

8. L-aspartate-4-semialdehyde hydro-lyase [adding pyruvate and cyclizing; (2S,4S)-4-hydroxy-2,3,4,5-tetrahydrodipicolinate-forming] (rxn40037_c0), EC 4.3.3.7
   Pyruvate + L-Aspartate4-semialdehyde => H2O + H+ + (2S,4S)-4-Hydroxy-2,3,4,5-tetrahydrodipicolinate  (cytosol)
   Genes: bin72.fa_assembly.RAST.CDS.943_mRNA and bin72.fa_assembly.RAST.CDS.943

9. 2,3,4,5-tetrahydrodipicolinate:NADP+ 4-oxidoreductase (rxn39452_c0)
   H2O + NADP + tetrahydrodipicolinate <=> NADPH + H+ + (2S,4S)-4-Hydroxy-2,3,4,5-tetrahydrodipicolinate  (cytosol)
   Genes: bin72.fa_assembly.RAST.CDS.507_mRNA and bin72.fa_assembly.RAST.CDS.507

10. 2,3,4,5-tetrahydrodipicolinate:NAD+ 4-oxidoreductase (rxn39451_c0), EC 1.17.1.8
   H2O + NAD + tetrahydrodipicolinate <=> NADH + H+ + (2S,4S)-4-Hydroxy-2,3,4,5-tetrahydrodipicolinate  (cytosol)
   Genes: bin72.fa_assembly.RAST.CDS.507_mRNA and bin72.fa_assembly.RAST.CDS.507

11. rxn03012 (rxn03012_c0), EC 3.5.99.-
   L-2-Amino-6-oxopimelate => H2O + H+ + tetrahydrodipicolinate  (cytosol)

12. Succinyl-CoA:2,3,4,5-tetrahydropyridine-2,6-dicarboxylate N-succinyltransferase (rxn03031_c0), EC 2.3.1.117
   H2O + Succinyl-CoA + tetrahydrodipicolinate => CoA + N-Succinyl-L-2-amino-6-oxopimelate  (cytosol)
   Genes: bin72.fa_assembly.RAST.CDS.2300_mRNA and bin72.fa_assembly.RAST.CDS.2300

13. 2,3,4,5-Tetrahydrodipicolinate:NADP+ oxidoreductase (rxn02929_c0), EC 1.3.1.26
   NADP + tetrahydrodipicolinate <=> NADPH + H+ + Dihydrodipicolinate  (cytosol)
   Genes: bin72.fa_assembly.RAST.CDS.507_mRNA and bin72.fa_assembly.RAST.CDS.507